succinateaerobicNH4 (SBRG/MetPath): Glutamate Metabolism
Organism: Escherichia coli str. K-12 substr. MG1655
6 reactions and 11 genes.

- L-Glutamine + H2O => L-Glutamate + Ammonium in the periplasm. Glutaminase (EC 1.4.1.13, 1.4.7.1, 3.5.1.2), encoded by ansB.
- ATP + L-Glutamate + Ammonium => ADP + L-Glutamine + H+ + Phosphate in the cytosol. Glutamine synthetase (EC 6.3.1.2), encoded by glnA or puuA.
- L-Glutamine + H2O => L-Glutamate + Ammonium in the cytosol. Glutaminase (EC 1.4.1.13, 1.4.7.1, 3.5.1.2), encoded by pabB or glsA or glsB.
- L-Glutamate + H+ => 4-Aminobutanoate + CO2 in the cytosol. Glutamate Decarboxylase (EC 4.1.1.15), encoded by gadA or gadB.
- L-Glutamate + H2O + NADP+ <=> 2-Oxoglutarate + H+ + NADPH + Ammonium in the cytosol. Glutamate dehydrogenase (NADP) (EC 1.4.1.13, 1.4.1.3, 1.4.1.4), encoded by gdhA.
- 2-Oxoglutarate + L-Glutamine + H+ + NADPH => 2 L-Glutamate + NADP+ in the cytosol. Glutamate synthase (NADPH) (EC 1.4.1.13), encoded by gltB and gltD.